Starch and sucrose metabolism in Enterococcus faecium E2071
Subsystem of AGORA2 Enterococcus faecium E2071, a genome-scale metabolic model of Enterococcus faecium E2071, version 2.01. It holds 9 reactions and 11 genes.

1. 1,4-beta-D-Glucan glucohydrolase (BGLA), EC 3.2.1.21
   cellobiose + H2O → 2 D-glucose  (cytosol)
   Genes: OKC_RS06470 or OKC_RS16675 or OKC_RS17280 or OKC_RS14470 or OKC_RS10625
   MetaNetX MNXR6106

2. beta-glucosidase (methyl-alpha-D-glucoside) (MADGBG), EC 3.2.1.21
   H2O + alpha-Methyl-D-glucoside ⇌ D-glucose + methanol  (cytosol)
   Genes: OKC_RS17280 or OKC_RS14470 or OKC_RS10625 or OKC_RS16675 or OKC_RS06470
   MetaNetX MNXR94312

3. beta-glucosidase (MBDGBG), EC 3.2.1.21
   H2O + beta-Methylglucoside ⇌ D-glucose + methanol  (cytosol)
   Genes: OKC_RS06470 or OKC_RS16675 or OKC_RS17280 or OKC_RS14470 or OKC_RS10625
   MetaNetX MNXR94313

4. Maltose phosphorylase (MLTP4), EC 2.4.1.8
   Maltose + phosphate ⇌ beta D-Glucose 1-phosphate + D-glucose  (cytosol)
   Genes: (OKC_RS17175 or OKC_RS14900) and (OKC_RS17175 or OKC_RS14900)
   MetaNetX MNXR93724

5. alpha,alpha-Trehalose:orthophosphate beta-D-glucosyltransferase (TREGLUDR2), EC 2.4.1.64
   phosphate + Trehalose ⇌ beta D-Glucose 1-phosphate + D-glucose  (cytosol)
   Genes: (OKC_RS14900 or OKC_RS17175) and (OKC_RS14900 or OKC_RS17175)
   MetaNetX MNXR93767

6. Alpha-Glucosidase (MALT), EC 3.2.1.20
   H2O + Maltose → 2 D-glucose  (cytosol)
   Genes: OKC_RS12330
   KEGG R00028; MetaNetX MNXR101350

7. maltose-6-phosphate hydrolase (MALT6PH), EC 3.2.1.122
   H2O + Maltose 6-phosphate → D-Glucose 6-phosphate + D-glucose  (cytosol)
   Genes: OKC_RS10420
   MetaNetX MNXR93691

8. maltose O-acetyltransferase (MALTATr), EC 2.3.1.79
   Acetyl-CoA + Maltose ⇌ Acetyl-maltose + CoA  (cytosol)
   Genes: OKC_RS13860
   MetaNetX MNXR3392

9. trehalose-6-phosphate hydrolase (TRE6PH), EC 3.2.1.93
   H2O + alpha,alpha-Trehalose 6-phosphate → D-Glucose 6-phosphate + D-glucose  (cytosol)
   Genes: OKC_RS15090
   MetaNetX MNXR93690